Cardiolipin Biosynthesis CL(13:0/a-13:0/18:0/i-21:0) (SMP0270506, PW272300)

Organism: Mus musculus
Category: Metabolite Pathway / Metabolic
Propagated by homology from PW197809

Description:
Cardiolipin (CL) is an important component of the inner mitochondrial membrane where it constitutes about 20% of the total lipid composition. It is essential for the optimal function of numerous enzymes that are involved in mitochondrial energy metabolism (Wikipedia). Cardiolipin biosynthesis occurs mainly in the mitochondria, but there also exists an alternative synthesis route for CDP-diacylglycerol that takes place in the endoplasmic reticulum. This second route may supplement this pathway. All membrane-localized enzymes are coloured dark green in the image. First, dihydroxyacetone phosphate (or glycerone phosphate) from glycolysis is used by the cytosolic enzyme glycerol-3-phosphate dehydrogenase [NAD(+)] to synthesize sn-glycerol 3-phosphate. Second, the mitochondrial outer membrane enzyme glycerol-3-phosphate acyltransferase esterifies an acyl-group to the sn-1 position of sn-glycerol 3-phosphate to form 1-acyl-sn-glycerol 3-phosphate (lysophosphatidic acid or LPA). Third, the enzyme 1-acyl-sn-glycerol-3-phosphate acyltransferase converts LPA into phosphatidic acid (PA or 1,2-diacyl-sn-glycerol 3-phosphate) by esterifying an acyl-group to the sn-2 position of the glycerol backbone. PA is then transferred to the inner mitochondrial membrane to continue cardiolipin synthesis. Fourth, magnesium-dependent phosphatidate cytidylyltransferase catalyzes the conversion of PA into CDP-diacylglycerol. Fifth, CDP-diacylglycerol--glycerol-3-phosphate 3-phosphatidyltransferase synthesizes phosphatidylglycerophosphate (PGP). Sixth, phosphatidylglycerophosphatase and protein-tyrosine phosphatase dephosphorylates PGP to form phosphatidylglycerol (PG). Last, cardiolipin synthase catalyzes the synthesis of cardiolipin by transferring a phosphatidyl group from a second CDP-diacylglycerol to PG. It requires a divalent metal cation cofactor.

References:
PMID 3027100, PMID 3755721, PMID 3015943, PMID 1721057, PMID 16682971, PMID 16141072